# Cardiolipin Biosynthesis CL(18:1(9Z)/18:1(11Z)/18:2(9Z,12Z)/18:0) (SMP0079191, PW080207)

Organism: Bos taurus
Category: Metabolic

## Reactions
1. NADH + Dihydroxyacetone phosphate + Hydrogen Ion => NAD + Glycerol 3-phosphate; enzyme: Glycerol-3-phosphate dehydrogenase [NAD(+)], cytoplasmic (GPD1)
2. Oleoyl-CoA + Glycerol 3-phosphate => Coenzyme A + LPA(18:1(9Z)/0:0); enzyme: Dihydroxyacetone phosphate acyltransferase (GNPAT)
3. LPA(18:1(9Z)/0:0) + cis-Vaccenoyl-CoA => Coenzyme A + PA(18:1(9Z)/18:1(11Z)); enzyme: 1-acyl-sn-glycerol-3-phosphate acyltransferase delta (AGPAT4)
4. Transport: PA(18:1(9Z)/18:1(11Z)) [Mitochondrial Outer Membrane] => PA(18:1(9Z)/18:1(11Z)) [Mitochondrial Inner Membrane]
5. Cytidine triphosphate + PA(18:1(9Z)/18:1(11Z)) => CDP-DG(18:1(9Z)/18:1(11Z)) + Pyrophosphate; enzyme: Phosphatidate cytidylyltransferase 2 (CDS2); EC 2.7.7.41
6. CDP-DG(18:1(9Z)/18:1(11Z)) + Glycerol 3-phosphate => Cytidine monophosphate + PGP(18:1(9Z)/18:1(11Z)); enzyme: CDP-diacylglycerol--glycerol-3-phosphate 3-phosphatidyltransferase, mitochondrial (PGS1); EC 2.7.8.5
7. Water + PGP(18:1(9Z)/18:1(11Z)) => PG(18:1(9Z)/18:1(11Z)) + Phosphate; enzyme: Protein tyrosine phosphatase, mitochondrial 1 (PTPMT1)
8. PG(18:1(9Z)/18:1(11Z)) + CDP-DG(18:2(9Z,12Z)/18:0) => Cytidine monophosphate + CL(18:1(9Z)/18:1(11Z)/18:2(9Z,12Z)/18:0); enzyme: CRLS1 protein (CRLS1)

## Linked pathways
Glycolysis via Dihydroxyacetone phosphate

## Proteins
Glycerol-3-phosphate dehydrogenase [NAD(+)], cytoplasmic (GPD1, Q5EA88); Phosphatidate cytidylyltransferase 2 (CDS2, A0JNC1); Dihydroxyacetone phosphate acyltransferase (GNPAT, A4IF87); CDP-diacylglycerol--glycerol-3-phosphate 3-phosphatidyltransferase, mitochondrial (PGS1, Q2KJ28); CRLS1 protein (CRLS1, A5PJS7); Protein tyrosine phosphatase, mitochondrial 1 (PTPMT1, Q2NKZ7); 1-acyl-sn-glycerol-3-phosphate acyltransferase delta (AGPAT4, Q5E9R2)

## Metabolites
CDP-DG(18:1(9Z)/18:1(11Z)); CDP-DG(18:2(9Z,12Z)/18:0); CL(18:1(9Z)/18:1(11Z)/18:2(9Z,12Z)/18:0); Coenzyme A; Cytidine monophosphate; Cytidine triphosphate; Dihydroxyacetone phosphate; Glycerol 3-phosphate; Hydrogen Ion; LPA(18:1(9Z)/0:0); NAD; NADH; Oleoyl-CoA; PA(18:1(9Z)/18:1(11Z)); PG(18:1(9Z)/18:1(11Z)); PGP(18:1(9Z)/18:1(11Z)); Phosphate; Pyrophosphate; Water; cis-Vaccenoyl-CoA

## Description
Cardiolipin (CL) is an important component of the inner mitochondrial membrane where it constitutes about 20% of the total lipid composition. It is essential for the optimal function of numerous enzymes that are involved in mitochondrial energy metabolism. (Wikipedia) Cardiolipin biosynthesis occurs mainly in the mitochondria, but there also exists an alternative synthesis route for CDP-diacylglycerol that takes place in the endoplasmic reticulum. This second route may supplement this pathway. All membrane-localized enzymes are coloured dark green in the image. First, dihydroxyacetone phosphate (or glycerone phosphate) from glycolysis is used by the cytosolic enzyme glycerol-3-phosphate dehydrogenase [NAD(+)] to synthesize sn-glycerol 3-phosphate. Second, the mitochondrial outer membrane enzyme glycerol-3-phosphate acyltransferase esterifies an acyl-group to the sn-1 position of sn-glycerol 3-phosphate to form 1-acyl-sn-glycerol 3-phosphate (lysophosphatidic acid or LPA). Third, the enzyme 1-acyl-sn-glycerol-3-phosphate acyltransferase converts LPA into phosphatidic acid (PA or 1,2-diacyl-sn-glycerol 3-phosphate) by esterifying an acyl-group to the sn-2 position of the glycerol backbone. PA is then transferred to the inner mitochondrial membrane to continue cardiolipin synthesis. Fourth, magnesium-dependent phosphatidate cytidylyltransferase catalyzes the conversion of PA into CDP-diacylglycerol. Fifth, CDP-diacylglycerol--glycerol-3-phosphate 3-phosphatidyltransferase synthesizes phosphatidylglycerophosphate (PGP). Sixth, phosphatidylglycerophosphatase and protein-tyrosine phosphatase dephosphorylates PGP to form phosphatidylglycerol (PG). Last, cardiolipin synthase catalyzes the synthesis of cardiolipin by transferring a phosphatidyl group from a second CDP-diacylglycerol to PG. It requires a divalent metal cation cofactor.